One subsystem of Path2Models BMID000000141914, a genome-scale metabolic model of Brucella melitensis biotype 2 (strain ATCC 23457): 3 reactions and 2 genes.
The model assigns no subsystems; reactions are grouped by the KEGG pathway of their KEGG reaction, so a group may be only a fragment of its pathway. Arrows are two-way because the pipeline did not curate directions.

1. leucodelphinidin:NADP+ 4-oxidoreductase, EC 1.1.1.219
   2 H(+) + (+)-dihydromyricetin + NADPH <-> H(+) + (2R,3S,4S)-leucodelphinidin + NADP(+)  (intracellular)
   Genes: MetaCyc_GJOX_178_MONOMER or MetaCyc_GJOX_1307_MONOMER

2. leucocyanidin:NADP+ 4-oxidoreductase, EC 1.1.1.219
   H(+) + (2R,3S,4S)-leucocyanidin + NADP(+) <-> 2 H(+) + NADPH + (+)-taxifolin  (intracellular)
   Genes: MetaCyc_GJOX_178_MONOMER or MetaCyc_GJOX_1307_MONOMER

3. cis-3,4-leucopelargonidin:NADP+ 4-oxidoreductase, EC 1.1.1.219
   2 H(+) + (+)-dihydrokaempferol + NADPH <-> H(+) + cis-3,4-leucopelargonidin + NADP(+)  (intracellular)
   Genes: MetaCyc_GJOX_178_MONOMER or MetaCyc_GJOX_1307_MONOMER

Genes: MetaCyc_GJOX_178_MONOMER, MetaCyc_GJOX_1307_MONOMER

Subsystem: Flavonoid biosynthesis